diacylglycerol synthesis, chloroplast in an organism or community that the file does not name
Subsystem of Model Exported from COBRA Toolbox (emilpaulitz/PCM), a genome-scale metabolic model of an organism or community that the file does not name. It holds 10 reactions and 2 genes.

- H2O, water [chloroplast] + [GP1001] PA(16:0/16:0) [chloroplastMembrane] → Orthophosphate [chloroplast] + [GL0201] DG(16:0/16:0) [chloroplastMembrane]. phosphatic acid phosphatase (EC 3.1.3.4), encoded by ATSus_1_3G46780. KEGG R02239.
- H2O, water [chloroplast] + [GP1001] PA(16:0/16:0) [chloroplastMembrane] → Orthophosphate [chloroplast] + [GL0201] DG(16:0/16:0) [chloroplastMembrane]. phosphatic acid phosphatase (EC 3.1.3.4), encoded by ATSus_1_5G65010. KEGG R02239.
- H2O, water [chloroplast] + [GP1001] PA(18:1(9Z)/16:0), prokaryotic [chloroplastMembrane] → Orthophosphate [chloroplast] + [GL0201] DG(18:1(9Z)/16:0), prokaryotic [chloroplastMembrane]. phosphatic acid phosphatase (EC 3.1.3.4), encoded by ATSus_1_3G46780. KEGG R02239.
- H2O, water [chloroplast] + [GP1001] PA(18:1(9Z)/16:0), prokaryotic [chloroplastMembrane] → Orthophosphate [chloroplast] + [GL0201] DG(18:1(9Z)/16:0), prokaryotic [chloroplastMembrane]. phosphatic acid phosphatase (EC 3.1.3.4), encoded by ATSus_1_5G65010. KEGG R02239.
- H2O, water [chloroplast] + [GP1001] PA(16:0/18:2(9Z,12Z)), eukaryotic [chloroplastMembrane] → Orthophosphate [chloroplast] + [GL0201] DG(16:0/18:2(9Z,12Z)), eukaryotic [chloroplastMembrane]. phosphatic acid phosphatase (EC 3.1.3.4), encoded by ATSus_1_3G46780. KEGG R02239.
- H2O, water [chloroplast] + [GP1001] PA(16:0/18:2(9Z,12Z)), eukaryotic [chloroplastMembrane] → Orthophosphate [chloroplast] + [GL0201] DG(16:0/18:2(9Z,12Z)), eukaryotic [chloroplastMembrane]. phosphatic acid phosphatase (EC 3.1.3.4), encoded by ATSus_1_5G65010. KEGG R02239.
- H2O, water [chloroplast] + [GP1001] PA(18:2(9Z,12Z)/18:2(9Z,12Z)) [chloroplastMembrane] → Orthophosphate [chloroplast] + [GL0201] DG(18:2(9Z,12Z)/18:2(9Z,12Z)) [chloroplastMembrane]. phosphatic acid phosphatase (EC 3.1.3.4), encoded by ATSus_1_3G46780. KEGG R02239.
- H2O, water [chloroplast] + [GP1001] PA(18:2(9Z,12Z)/18:2(9Z,12Z)) [chloroplastMembrane] → Orthophosphate [chloroplast] + [GL0201] DG(18:2(9Z,12Z)/18:2(9Z,12Z)) [chloroplastMembrane]. phosphatic acid phosphatase (EC 3.1.3.4), encoded by ATSus_1_5G65010. KEGG R02239.
- H2O, water [chloroplast] + [GP1001] PA(18:1(9Z)_18:2(9Z,12Z)) [chloroplastMembrane] → Orthophosphate [chloroplast] + [GL0201] DG(18:1(9Z)_18:2(9Z,12Z)) [chloroplastMembrane]. phosphatic acid phosphatase (EC 3.1.3.4), encoded by ATSus_1_3G46780. KEGG R02239.
- H2O, water [chloroplast] + [GP1001] PA(18:1(9Z)_18:2(9Z,12Z)) [chloroplastMembrane] → Orthophosphate [chloroplast] + [GL0201] DG(18:1(9Z)_18:2(9Z,12Z)) [chloroplastMembrane]. phosphatic acid phosphatase (EC 3.1.3.4), encoded by ATSus_1_5G65010. KEGG R02239.

Genes: ATSus_1_3G46780, ATSus_1_5G65010